Purine and Pyrimidine Biosynthesis in Saccharomyces cerevisiae S288C
Subsystem of Model Exported from COBRA Toolbox (rangel10/tesis-repo), a genome-scale metabolic model of Saccharomyces cerevisiae S288C. It holds 52 reactions and 49 genes.

reaction | equation | compartment | EC | gene rule | PMID
Adenylate cyclase | ATP -> CAMP + Diphosphate | cytoplasm | 4.6.1.1 | CYR1 [YJL005W] | -
3',5'-cyclic-nucleotide phosphodiesterase | CAMP + H2O -> AMP + H+ | cytoplasm | 3.1.4.17, 3.1.4.53 | PDE2 [YOR360C] or PDE1 [YGL248W] | -
Adenosine monophosphate deaminase | AMP + H2O + H+ -> IMP + Ammonium | cytoplasm | 3.5.4.17, 3.5.4.6 | AMD1 [YML035C] | -
Adenylosuccinate synthase | L-Aspartate + GTP + IMP -> N6-(1,2-Dicarboxyethyl)-AMP + GDP + 2 H+ + Phosphate | cytoplasm | 6.3.4.4 | ADE12 [YNL220W] | -
Adenylsuccinate lyase | N6-(1,2-Dicarboxyethyl)-AMP <-> AMP + Fumarate | cytoplasm | 4.3.2.2 | ADE13 [YLR359W] | -
Adenylosuccinate lyase | (S)-2-[5-Amino-1-(5-phospho-D-ribosyl)imidazole-4-carboxamido]succinate <-> 5-Amino-1-(5-Phospho-D-ribosyl)imidazole-4-carboxamide + Fumarate | cytoplasm | 4.3.2.2 | ADE13 [YLR359W] | -
Phosphoribosylaminoimidazolecarboxamide formyltransferase | 10-Formyltetrahydrofolate + 5-Amino-1-(5-Phospho-D-ribosyl)imidazole-4-carboxamide <-> 5-Formamido-1-(5-phospho-D-ribosyl)imidazole-4-carboxamide + 5,6,7,8-Tetrahydrofolate | cytoplasm | 2.1.2.3 | ADE16 [YLR028C] or ADE17 [YMR120C] | -
IMP cyclohydrolase | H2O + IMP <-> 5-Formamido-1-(5-phospho-D-ribosyl)imidazole-4-carboxamide | cytoplasm | 2.1.2.3, 3.5.4.10 | ADE16 [YLR028C] or ADE17 [YMR120C] | -
Fumarate dependent DHORD | (S)-Dihydroorotate + Fumarate -> Orotate + Succinate | cytoplasm | 1.3.98.1 | URA1 [YKL216W] | -
Orotate phosphoribosyltransferase | Diphosphate + Orotidine 5'-phosphate <-> Orotate + 5-Phospho-alpha-D-ribose 1-diphosphate | cytoplasm | 2.4.2.10 | URA5 [YML106W] or URA10 [YMR271C] | -
Glutamine phosphoribosyldiphosphate amidotransferase | L-Glutamine + H2O + 5-Phospho-alpha-D-ribose 1-diphosphate -> L-Glutamate + Diphosphate + 5-Phospho-beta-D-ribosylamine | cytoplasm | 2.4.2.14 | ADE4 [YMR300C] | -
Phosphoribosylglycinamide synthase | ATP + Glycine + 5-Phospho-beta-D-ribosylamine <-> ADP + N1-(5-Phospho-D-ribosyl)glycinamide + H+ + Phosphate | cytoplasm | 6.3.4.13 | ADE57 [YGL234W] | -
Phosphoribosylglycinamide formyltransferase | 10-Formyltetrahydrofolate + N1-(5-Phospho-D-ribosyl)glycinamide -> N2-Formyl-N1-(5-phospho-D-ribosyl)glycinamide + H+ + 5,6,7,8-Tetrahydrofolate | cytoplasm | 2.1.2.2 | ADE8 [YDR408C] | -
Phosphoribosylformylglycinamidine synthase | ATP + N2-Formyl-N1-(5-phospho-D-ribosyl)glycinamide + L-Glutamine + H2O -> ADP + 2-(Formamido)-N1-(5-phospho-D-ribosyl)acetamidine + L-Glutamate + H+ + Phosphate | cytoplasm | 6.3.5.3 | ADE6 [YGR061C] | -
Phosphoribosylaminoimidazole synthase | ATP + 2-(Formamido)-N1-(5-phospho-D-ribosyl)acetamidine -> ADP + 5-amino-1-(5-phospho-D-ribosyl)imidazole + 2 H+ + Phosphate | cytoplasm | 6.3.3.1 | ADE57 [YGL234W] | -
Phosphoribosylaminoimidazole carboxylase | 5-amino-1-(5-phospho-D-ribosyl)imidazole + CO2 <-> 5-amino-1-(5-phospho-D-ribosyl)imidazole-4-carboxylate + H+ | cytoplasm | 4.1.1.21 | ADE2 [YOR128C] | -
Phosphoribosylaminoimidazolesuccinocarboxamide synthase | 5-amino-1-(5-phospho-D-ribosyl)imidazole-4-carboxylate + L-Aspartate + ATP <-> (S)-2-[5-Amino-1-(5-phospho-D-ribosyl)imidazole-4-carboxamido]succinate + ADP + H+ + Phosphate | cytoplasm | 6.3.2.6 | ADE1 [YAR015W] | -
Uracil phosphoribosyltransferase | 5-Phospho-alpha-D-ribose 1-diphosphate + Uracil -> Diphosphate + UMP | cytoplasm | 2.4.2.9 | FUR1 [YHR128W] | -
IMP dehydrogenase | H2O + IMP + NAD+ -> H+ + NADH + Xanthosine 5'-phosphate | cytoplasm | 1.1.1.205 | IMD2 [YHR216W] or IMD3 [YLR432W] or YAR075W or IMD4 [YML056C] or YAR073W | -
GMP synthase | ATP + L-Glutamine + H2O + Xanthosine 5'-phosphate -> AMP + GMP + L-Glutamate + 2 H+ + Diphosphate | cytoplasm | 6.3.5.2 | GUA1 [YMR217W] | -
Guanylate kinase (GMP:ATP) | ATP + GMP <-> ADP + GDP | cytoplasm | 2.7.4.8 | GUK1 [YDR454C] | -
Guanylate kinase  GMPdATP | DATP + GMP <-> DADP + GDP | cytoplasm | 2.7.4.8 | GUK1 [YDR454C] | -
Aspartate carbamoyltransferase | Carbamoyl phosphate + L-Aspartate -> N-Carbamoyl-L-aspartate + H+ + Phosphate | cytoplasm | 2.1.3.2 | URA2 [YJL130C] | -
Dihydroorotase | (S)-Dihydroorotate + H2O <-> N-Carbamoyl-L-aspartate + H+ | cytoplasm | 3.5.2.3 | URA4 [YLR420W] or URA2 [YJL130C] | -
ATP adenylyltransferase | ADP + ATP + H+ -> P1,P4-Bis(5'-adenosyl) tetraphosphate + Phosphate | cytoplasm | 2.7.7.53 | APA2 [YDR530C] | -
Ap4A hydrolase | P1,P4-Bis(5'-adenosyl) tetraphosphate + H2O <-> 2 ADP + 2 H+ | cytoplasm | 3.6.1.41 | HNT2 [YDR305C] | -
ATP adenylyltransferase | ADP + GTP + H+ -> P1 5 adenosyl P4 5 guanosyl tetraphosphate + Phosphate | cytoplasm | - | APA1 [YCL050C] | -
ATP adenylyltransferase | GDP + GTP + H+ -> P1,P4-Bis(5'-guanosyl) tetraphosphate + Phosphate | cytoplasm | 2.7.7.53 | APA1 [YCL050C] | -
Cytosine deaminase | Cytosine + H2O + H+ -> Ammonium + Uracil | cytoplasm | 3.5.4.1 | FCY1 [YPR062W] | -
Deoxyuridine phosphorylase | Deoxyuridine + Phosphate <-> 2-Deoxy-D-ribose 1-phosphate + Uracil | cytoplasm | 2.4.2.1, 2.4.2.2, 2.4.2.3 | PNP1 [YLR209C] | -
Thymidine phosphorylase | Phosphate + Thymidine <-> 2-Deoxy-D-ribose 1-phosphate + Thymine | cytoplasm | 2.4.2.2, 2.4.2.4 | PNP1 [YLR209C] | -
YUMP synthetase | Alpha-D-Ribose 5-phosphate + Uracil <-> H2O + Pseudouridine 5 phosphate | cytoplasm | - | DEG1 [YFL001W] or PUS1 [YPL212C] or PUS2 [YGL063W] or PUS4 [YNL292W] | -
Deoxyguanylate kinase (dGMP:ATP) | DGMP + ATP <-> ADP + DGDP | cytoplasm | 2.7.4.12, 2.7.4.13, 2.7.4.8 | GUK1 [YDR454C] | -
CTP synthase  NH3 | ATP + Ammonium + UTP -> ADP + CTP + 2 H+ + Phosphate | cytoplasm | 6.3.4.2 | URA7 [YBL039C] or URA8 [YJR103W] | -
CTP synthase (glutamine) | ATP + L-Glutamine + H2O + UTP -> ADP + CTP + L-Glutamate + 2 H+ + Phosphate | cytoplasm | 6.3.4.2 | URA7 [YBL039C] or URA8 [YJR103W] | -
Dihydoorotic acid  ubiquinone 6   irreversible | (S)-Dihydroorotate [cytoplasm] + Ubiquinone 6 [mitochondrion] -> Orotate [cytoplasm] + Ubiquinol 6 [mitochondrion] | several | 1.3.3.1 | URA1 [YKL216W] | -
Cytidine deaminase | Cytidine + H2O + H+ -> Ammonium + Uridine | cytoplasm | 3.5.4.5 | CDD1 [YLR245C] | -
Uridine kinase  ATPUridine | ATP + Uridine -> ADP + H+ + UMP | cytoplasm | 2.7.1.213, 2.7.1.48 | URK1 [YNR012W] | -
Uridine kinase (GTP:Uridine) | GTP + Uridine -> GDP + H+ + UMP | cytoplasm | 2.7.1.48 | URK1 [YNR012W] | -
Dihydoorotic acid dehydrogenase  irreversible | (S)-Dihydroorotate + O2 -> Hydrogen peroxide + Orotate | cytoplasm | 1.3.99.11 | URA1 [YKL216W] | -
DCMP deaminase | DCMP + H2O + H+ <-> DUMP + Ammonium | cytoplasm | 3.5.4.12 | DCD1 [YHR144C] | -
Thymidylate synthase | DUMP + 5,10-Methylenetetrahydrofolate -> 7,8-Dihydrofolate + DTMP | cytoplasm | 2.1.1.45 | CDC21 [YOR074C] | -
Deoxyuridine kinase (ATP:Deoxyuridine) | ATP + Deoxyuridine -> ADP + DUMP + H+ | cytoplasm | 2.7.1.145, 2.7.1.21 | - | -
DUTP diphosphatase | DUTP + H2O -> DUMP + H+ + Diphosphate | cytoplasm | 3.6.1.-, 3.6.1.23, 3.6.1.9 | DUT1 [YBR252W] | -
Orotidine-5'-phosphate decarboxylase | H+ + Orotidine 5'-phosphate -> CO2 + UMP | cytoplasm | 4.1.1.23 | URA3 [YEL021W] | -
3  5  cyclic nucleotide phosphodiesterase | 3 5 Cyclic dAMP + H2O -> DAMP + H+ | cytoplasm | 3.1.4.17 | PDE2 [YOR360C] | -
3  5  cyclic nucleotide phosphodiesterase | 3 5 Cyclic IMP + H2O -> H+ + IMP | cytoplasm | - | PDE2 [YOR360C] | -
3',5'-cyclic-nucleotide phosphodiesterase | 3',5'-Cyclic GMP + H2O -> GMP + H+ | cytoplasm | 3.1.4.17, 3.1.4.35 | PDE2 [YOR360C] | -
3  5  cyclic nucleotide phosphodiesterase | 3 5 Cyclic CMP + H2O -> CMP + H+ | cytoplasm | - | PDE2 [YOR360C] | -
Thymidine kinase (ATP:thymidine) | ATP + Thymidine -> ADP + DTMP + H+ | cytoplasm | 2.7.1.145, 2.7.1.21 | - | -
Thioredoxin reductase (NADPH) | H+ + NADPH + Oxidized thioredoxin -> NADP+ + Reduced thioredoxin | cytoplasm | 1.6.4.5, 1.8.1.9 | (TRR1 [YDR353W] and TRR1 [YDR353W]) or TRX1 [YLR043C] or (TRR1 [YDR353W] and TRX2 [YGR209C]) | -
Thioredoxin reductase  NADPH | H+ + NADPH + Oxidized thioredoxin -> NADP+ + Reduced thioredoxin | mitochondrion | 1.6.4.5, 1.8.1.9 | TRR2 [YHR106W] and TRX3 [YCR083W] | -

Genes: ADE16, ADE17, ADE2, CYR1, ADE13, ADE12, AMD1, HNT2, URA2, APA2, APA1, FCY1, GUK1, URA7, URA8, URA1, CDD1, URA4, DCD1, PNP1, DUT1, ADE4, ADE8, GUA1, IMD2, IMD3, YAR075W, IMD4, YAR073W, URA3, URA5, URA10, PDE2, PDE1, ADE57, ADE1, ADE6, URK1, CDC21, TRR1, TRX1, TRX2, TRR2, TRX3, DEG1, PUS1, PUS2, PUS4, FUR1